# Steroid degradation - Pseudomonas savastanoi pv. savastanoi
KEGG pathway psav00984
Organism: Pseudomonas savastanoi pv. savastanoi (Prokaryotes > Bacteria > other Gammaproteobacteria > Pseudomonas)
The steps and any description are KEGG's general ones. This genome's genes are matched to them by orthology.
Only part of this genome's gene assignments is listed here.
Class: Metabolism > Xenobiotics biodegradation and metabolism

Reactions:
3-[(3aS,4S,5R,7aS)-5-Hydroxy-7a-methyl-1-oxooctahydro-1H-inden-4-yl]-3-oxopropanoyl-CoA => Acetyl-CoA + (3aS,4S,5R,7aS)-5-Hydroxy-7a-methyl-1-oxooctahydro-1H-indene-4-carboxyl-CoA. 3-[(3aS,4S,5R,7aS)-5-Hydroxy-7a-methyl-1-oxooctahydro-1H-inden-4-yl]-3-oxopropanoyl-CoA + CoA <=> (3aS,4S,5R,7aS)-5-Hydroxy-7a-methyl-1-oxooctahydro-1H-indene-4-carboxyl-CoA + Acetyl-CoA (R13479, EC 2.3.1.16). Catalysed by acetyl-CoA acyltransferase: fadA (PSA3335_12790).
9-Carboxy-6-methyl-3,7-dioxononanoyl-CoA => Acetyl-CoA + 7-Carboxy-4-methyl-5-oxoheptanoyl-CoA. 9-Carboxy-6-methyl-3,7-dioxononanoyl-CoA + CoA <=> 7-Carboxy-4-methyl-5-oxoheptanoyl-CoA + Acetyl-CoA (R13483, EC 2.3.1.16). Catalysed by acetyl-CoA acyltransferase: fadA.
3,24-Dioxocholest-4-en-26-oyl-CoA => Propanoyl-CoA + 3-Oxochol-4-en-24-oyl-CoA. 3,24-Dioxocholest-4-en-26-oyl-CoA + CoA <=> 3-Oxochol-4-en-24-oyl-CoA + Propanoyl-CoA (R13467, EC 2.3.1.16). Catalysed by acetyl-CoA acyltransferase: fadA.
3,22-Dioxochol-4-en-24-oyl-CoA => Acetyl-CoA + 3-Oxopregnene-20-carboxyl-CoA. 3,22-Dioxochol-4-en-24-oyl-CoA + CoA <=> 3-Oxopregnene-20-carboxyl-CoA + Acetyl-CoA (R13471, EC 2.3.1.16). Catalysed by acetyl-CoA acyltransferase: fadA.
